# Phospholipid Biosynthesis CL(10:0/10:0/10:0/10:0) (SMP0553639)

Organism: Campylobacter upsaliensis JV21
Category: Metabolite Pathway / Metabolic
Propagated by homology from SMP0001758

## Summary
Phospholipids are membrane components in E. coli. The major phospholipids of E. coli are phosphatidylethanolamine, phosphatidylglycerol, and cardiolipin. All phospholipids contain sn-glycerol-3-phosphate esterified with fatty acids at the sn-1 and sn-2 positions. The reaction starts from a glycerone phosphate (dihydroxyacetone phosphate) produced in glycolysis. The glycerone phosphate is transformed into an sn-glycerol 3-phosphate (glycerol 3 phosphate) by NADPH-driven glycerol-3-phosphate dehydrogenase. sn-Glycerol 3-phosphate is transformed to a 1-acyl-sn-glycerol 3-phosphate (lysophosphatidic acid). This can be achieved by an sn-glycerol-3-phosphate acyltransferase that interacts either with a long-chain acyl-CoA or with an acyl-[acp]. The 1-acyl-sn-glycerol 3-phosphate is transformed into a 1,2-diacyl-sn-glycerol 3-phosphate (phosphatidic acid) through a 1-acylglycerol-3-phosphate O-acyltransferase. This compound is then converted into a CPD-diacylglycerol through a CTP phosphatidate cytididyltransferase. CPD-diacylglycerol can be transformed either into an L-1-phosphatidylserine or an L-1-phosphatidylglycerol-phosphate through a phosphatidylserine synthase or a phosphatidylglycerophosphate synthase, respectively. The L-1-phosphatidylserine transforms into L-1-phosphatidylethanolamine through a phosphatidylserine decarboxylase. On the other hand, L-1-phosphatidylglycerol-phosphate gets transformed into an L-1-phosphatidyl-glycerol through a phosphatidylglycerophosphatase. These 2 products combine to produce a cardiolipin and an ethanolamine. The L-1 phosphatidyl-glycerol can also interact with cardiolipin synthase resulting in a glycerol and a cardiolipin.